AGORA2 Lactobacillus helveticus DPC 4571: Phenylalanine metabolism
Organism: Lactobacillus helveticus DPC 4571
9 reactions and 4 genes.
Reactions are grouped by the subsystem they have in other AGORA2 strains.

- D-Erythrose 4-phosphate + Water + Phosphoenolpyruvate => 2-Dehydro-3-deoxy-D-arabino-heptonate 7-phosphate + hydrogenphosphate in the cytoplasm. 3-deoxy-D-arabino-heptulosonate 7-phosphate synthetase (EC 4.1.2.15), no gene assigned.
- 2-Dehydro-3-deoxy-D-arabino-heptonate 7-phosphate => 3-Dehydroquinate + hydrogenphosphate in the cytoplasm. 3-dehydroquinate synthase (EC 4.2.3.4), no gene assigned.
- 3-Dehydroquinate => 3-Dehydroshikimate + Water in the cytoplasm. 3-dehydroquinate dehydratase, irreversible (EC 4.2.1.10), encoded by 405566.17.peg.1639 or 405566.17.peg.1638.
- 3-Dehydroshikimate + proton + Nicotinamide adenine dinucleotide phosphate - reduced <=> Nicotinamide adenine dinucleotide phosphate + Shikimate in the cytoplasm. shikimate dehydrogenase (EC 1.1.1.25), encoded by 405566.17.peg.1641.
- ATP + Shikimate => ADP + proton + Shikimate 5-phosphate in the cytoplasm. shikimate kinase (EC 2.7.1.71), no gene assigned.
- Phosphoenolpyruvate + Shikimate 5-phosphate <=> 5-O-(1-Carboxyvinyl)-3-phosphoshikimate + hydrogenphosphate in the cytoplasm. 3-phosphoshikimate 1-carboxyvinyltransferase (EC 2.5.1.19), no gene assigned.
- 5-O-(1-Carboxyvinyl)-3-phosphoshikimate => chorismate + hydrogenphosphate in the cytoplasm. chorismate synthase (EC 4.2.3.5), no gene assigned.
- L-Arogenate + Oxaloacetate <=> L-aspartate + Prephenate in the cytoplasm. L-arogenate:2-oxoglutarate aminotransferase (EC 2.6.1.57), encoded by 405566.6.818_21.peg.
- 2-Oxoglutarate + L-phenylalanine <=> L-glutamate + keto-phenylpyruvate in the cytoplasm. Phenylalanine Transaminase (EC 2.6.1.1, 2.6.1.42, 2.6.1.5, 2.6.1.57, 2.6.1.58, 2.6.1.9), encoded by 405566.6.818_21.peg.

Genes: 405566.17.peg.1639, 405566.17.peg.1638, 405566.6.818_21.peg, 405566.17.peg.1641